glucosinolate biosynthesis from hexahomomethionine in Bacteroides caecimuris
Subsystem of I48 (AGStecher/OMM12-Resource), a genome-scale metabolic model of Bacteroides caecimuris. It holds 7 reactions and 2 genes.

1. L-Cysteine hydrogen-sulfide-lyase (deaminating; pyruvate-forming), EC 4.4.1.1, 4.2.1.15
   H2O + L-Cysteine => Pyruvate + H+ + NH3 + H2S  (cytosol)
   Genes: QQR16446_1 or QQR16731_1
   KEGG R00782; MetaNetX MNXR96994

2. L-Cystine L-Cysteine-lyase (deaminating), EC 4.4.1.1, 4.2.1.15
   H2O + L-Cystine <=> Pyruvate + NH3 + Thiocysteine  (cytosol)
   Genes: QQR16446_1 or QQR16731_1
   KEGG R02408; MetaNetX MNXR96943

3. Cystathionine L-homocysteine-lyase (deaminating), EC 4.4.1.13, 4.4.1.6, 4.4.1.8
   H2O + Cystathionine => Pyruvate + NH3 + Homocysteine  (cytosol)
   Genes: QQR16446_1 or QQR16731_1

4. Selenocystathionine L-homocysteine-lyase (deaminating), EC 4.4.1.13, 4.4.1.6, 4.4.1.8
   H2O + Selenocystathionine => Pyruvate + NH3 + Selenohomocysteine  (cytosol)
   Genes: QQR16446_1 or QQR16731_1
   KEGG R04941; MetaNetX MNXR104316

5. S-Alkyl-L-cysteine alkylthiol-lyase (deaminating), EC 4.4.1.13, 4.4.1.6, 4.4.1.8
   H+ + H2O + S-Alkyl-L-cysteine => Pyruvate + NH3 + Alkyl thiol  (cytosol)
   Genes: QQR16446_1 or QQR16731_1
   KEGG R02953; MetaNetX MNXR107849

6. RS-CH2-CH(NH3+)COO- thiol-lyase (deaminating), EC 4.4.1.13, 4.4.1.6, 4.4.1.8
   H+ + H2O + S-Aryl-L-cysteine => Pyruvate + NH3 + RSH  (cytosol)
   Genes: QQR16446_1 or QQR16731_1
   KEGG R03528; MetaNetX MNXR108231

7. L-cystathionine L-homocysteine-lyase (deaminating; pyruvate-forming), EC 4.4.1.13, 4.4.1.6, 4.4.1.8
   H2O + (2R)-2-azaniumyl-4-{[(2R)-2-azaniumyl-2-carboxylatoethyl]sulfanyl}butanoate => Pyruvate + NH3 + Homocysteine  (cytosol)
   Genes: QQR16446_1 or QQR16731_1

Genes: QQR16446_1, QQR16731_1